A KEGG organism pathway
Organism: Allocoleopsis franciscana (Prokaryotes > Bacteria > Cyanobacteriota > Allocoleopsis) (part 2 of 3)
Derived from the reference map by orthology, which does not show that the pathway is active here.

Reaction sequence 17 (genes listed for only part of it)
5) N-(5'-Phospho-D-1'-ribulosylformimino)-5-amino-1-(5''-phospho-D-ribosyl)-4-imidazolecarboxamide <=> D-erythro-1-(Imidazol-4-yl)glycerol 3-phosphate. N-(5'-Phospho-D-1'-ribulosylformimino)-5-amino-1-(5''-phospho-D-ribosyl)-4-imidazolecarboxamide + L-Glutamine <=> D-erythro-1-(Imidazol-4-yl)glycerol 3-phosphate + 1-(5'-Phosphoribosyl)-5-amino-4-imidazolecarboxamide + L-Glutamate (R04558, EC 4.3.2.10). Catalysed by imidazole glycerol-phosphate synthase subunit HisF: Mic7113_2956; imidazole glycerol-phosphate synthase subunit HisH: Mic7113_4735.
6) D-erythro-1-(Imidazol-4-yl)glycerol 3-phosphate <=> 3-(Imidazol-4-yl)-2-oxopropyl phosphate. D-erythro-1-(Imidazol-4-yl)glycerol 3-phosphate <=> 3-(Imidazol-4-yl)-2-oxopropyl phosphate + H2O (R03457, EC 4.2.1.19). Catalysed by imidazoleglycerol-phosphate dehydratase: Mic7113_2171.
7) 3-(Imidazol-4-yl)-2-oxopropyl phosphate <=> L-Histidinol phosphate. L-Histidinol phosphate + 2-Oxoglutarate <=> 3-(Imidazol-4-yl)-2-oxopropyl phosphate + L-Glutamate (R03243, EC 2.6.1.9). Catalysed by histidinol-phosphate aminotransferase: Mic7113_4125.
8) L-Histidinol phosphate <=> L-Histidinol. Reaction R03013. No gene is listed for this step.
9) L-Histidinol <=> L-Histidinal. L-Histidinol + NAD+ <=> L-Histidinal + NADH + H+ (R03012, EC 1.1.1.23). Catalysed by histidinol dehydrogenase: Mic7113_5562.
10) L-Histidinal <=> L-Histidine. L-Histidinal + H2O + NAD+ <=> L-Histidine + NADH + H+ (R01163, EC 1.1.1.23). Catalysed by histidinol dehydrogenase: Mic7113_5562.

Reaction sequence 18 (genes listed for only part of it)
1) GTP <=> 2,5-Diamino-6-(5-phospho-D-ribosylamino)pyrimidin-4(3H)-one. GTP + 4 H2O <=> Formate + 2,5-Diamino-6-(5-phospho-D-ribosylamino)pyrimidin-4(3H)-one + 2 Orthophosphate (R00425, EC 3.5.4.25). Catalysed by 3,4-dihydroxy 2-butanone 4-phosphate synthase / GTP cyclohydrolase II: Mic7113_6367.
2) 2,5-Diamino-6-(5-phospho-D-ribosylamino)pyrimidin-4(3H)-one <=> 5-Amino-6-(5'-phosphoribosylamino)uracil. 2,5-Diamino-6-(5-phospho-D-ribosylamino)pyrimidin-4(3H)-one + H2O <=> 5-Amino-6-(5'-phosphoribosylamino)uracil + Ammonia (R03459, EC 3.5.4.26). Catalysed by diaminohydroxyphosphoribosylaminopyrimidine deaminase / 5-amino-6-(5-phosphoribosylamino)uracil reductase: Mic7113_1610.
3) 5-Amino-6-(5'-phosphoribosylamino)uracil <=> 5-Amino-6-(5'-phospho-D-ribitylamino)uracil. 5-Amino-6-(5'-phospho-D-ribitylamino)uracil + NADP+ <=> 5-Amino-6-(5'-phosphoribosylamino)uracil + NADPH + H+ (R03458, EC 1.1.1.193). Catalysed by diaminohydroxyphosphoribosylaminopyrimidine deaminase / 5-amino-6-(5-phosphoribosylamino)uracil reductase: Mic7113_1610.
4) 5-Amino-6-(5'-phospho-D-ribitylamino)uracil <=> 5-Amino-6-(1-D-ribitylamino)uracil. Reaction R07280. No gene is listed for this step.
5) New starting compound: D-Ribulose 5-phosphate <=> L-3,4-Dihydroxybutan-2-one 4-phosphate. D-Ribulose 5-phosphate <=> L-3,4-Dihydroxybutan-2-one 4-phosphate + Formate (R07281, EC 4.1.99.12). Catalysed by 3,4-dihydroxy 2-butanone 4-phosphate synthase / GTP cyclohydrolase II: Mic7113_6367.
6) 5-Amino-6-(1-D-ribitylamino)uracil + L-3,4-Dihydroxybutan-2-one 4-phosphate <=> 6,7-Dimethyl-8-(D-ribityl)lumazine. 5-Amino-6-(1-D-ribitylamino)uracil + L-3,4-Dihydroxybutan-2-one 4-phosphate <=> 6,7-Dimethyl-8-(D-ribityl)lumazine + 2 H2O + Orthophosphate (R04457, EC 2.5.1.78). Catalysed by 6,7-dimethyl-8-ribityllumazine synthase: Mic7113_1885.
7) 6,7-Dimethyl-8-(D-ribityl)lumazine <=> Riboflavin. 2 6,7-Dimethyl-8-(D-ribityl)lumazine <=> Riboflavin + 5-Amino-6-(1-D-ribitylamino)uracil (R00066, EC 2.5.1.9). Catalysed by riboflavin synthase: Mic7113_1222.
8) Riboflavin <=> FMN. ATP + Riboflavin <=> ADP + FMN (R00549, EC 2.7.1.26). Catalysed by riboflavin kinase / FMN adenylyltransferase: Mic7113_4702.
9) FMN <=> FAD. ATP + FMN <=> Diphosphate + FAD (R00161, EC 2.7.7.2). Catalysed by riboflavin kinase / FMN adenylyltransferase: Mic7113_4702.

Reaction sequence 19 (genes listed for only part of it)
1) Phosphoenolpyruvate + D-Erythrose 4-phosphate <=> 2-Dehydro-3-deoxy-D-arabino-heptonate 7-phosphate. Phosphoenolpyruvate + D-Erythrose 4-phosphate + H2O <=> 2-Dehydro-3-deoxy-D-arabino-heptonate 7-phosphate + Orthophosphate (R01826, EC 2.5.1.54). Catalysed by 3-deoxy-7-phosphoheptulonate synthase: Mic7113_0021; 3-deoxy-7-phosphoheptulonate synthase: Mic7113_5363, Mic7113_5386.
2) 2-Dehydro-3-deoxy-D-arabino-heptonate 7-phosphate <=> 3-Dehydroquinate. 2-Dehydro-3-deoxy-D-arabino-heptonate 7-phosphate <=> 3-Dehydroquinate + Orthophosphate (R03083, EC 4.2.3.4). Catalysed by 3-dehydroquinate synthase: Mic7113_0706.
3) 3-Dehydroquinate <=> 3-Dehydroshikimate. 3-Dehydroquinate <=> 3-Dehydroshikimate + H2O (R03084, EC 4.2.1.10). Catalysed by 3-dehydroquinate dehydratase II: Mic7113_3871.
4) 3-Dehydroshikimate <=> Shikimate. Reaction R02413. No gene is listed for this step.
5) Shikimate <=> Shikimate 3-phosphate. ATP + Shikimate <=> ADP + Shikimate 3-phosphate (R02412, EC 2.7.1.71). Catalysed by shikimate kinase: Mic7113_3806.
6) Shikimate 3-phosphate <=> 5-O-(1-Carboxyvinyl)-3-phosphoshikimate. Phosphoenolpyruvate + Shikimate 3-phosphate <=> Orthophosphate + 5-O-(1-Carboxyvinyl)-3-phosphoshikimate (R03460, EC 2.5.1.19). Catalysed by 3-phosphoshikimate 1-carboxyvinyltransferase: Mic7113_0025.
7) 5-O-(1-Carboxyvinyl)-3-phosphoshikimate <=> Chorismate. 5-O-(1-Carboxyvinyl)-3-phosphoshikimate <=> Chorismate + Orthophosphate (R01714, EC 4.2.3.5). Catalysed by chorismate synthase: Mic7113_0390.

Reaction sequence 20
1) L-Valine <=> 3-Methyl-2-oxobutanoic acid. Reaction R01214 (Mic7113_0702, Mic7113_3518), as in step 5 of reaction sequence 3.
2) 3-Methyl-2-oxobutanoic acid <=> 2-Dehydropantoate. 5,10-Methylenetetrahydrofolate + 3-Methyl-2-oxobutanoic acid + H2O <=> Tetrahydrofolate + 2-Dehydropantoate (R01226, EC 2.1.2.11). Catalysed by 3-methyl-2-oxobutanoate hydroxymethyltransferase: Mic7113_2334.
3) 2-Dehydropantoate <=> (R)-Pantoate. (R)-Pantoate + NADP+ <=> 2-Dehydropantoate + NADPH + H+ (R02472, EC 1.1.1.169). Catalysed by 2-dehydropantoate 2-reductase: Mic7113_1117.
4) New starting compound: L-Aspartate <=> beta-Alanine. L-Aspartate <=> beta-Alanine + CO2 (R00489, EC 4.1.1.15). Catalysed by glutamate decarboxylase: Mic7113_1746.
5) (R)-Pantoate + beta-Alanine <=> Pantothenate. ATP + (R)-Pantoate + beta-Alanine <=> AMP + Diphosphate + Pantothenate (R02473, EC 6.3.2.1). Catalysed by pantoate ligase / CMP/dCMP kinase: Mic7113_0469.

Reaction sequence 21 (genes listed for only part of it)
1) Acetyl-CoA + Oxaloacetate <=> Citrate. Citrate + CoA <=> Acetyl-CoA + H2O + Oxaloacetate (R00351, EC 2.3.3.1). Catalysed by citrate synthase: Mic7113_3891.
2) Citrate <=> cis-Aconitate. Citrate <=> cis-Aconitate + H2O (R01325, EC 4.2.1.3). Catalysed by aconitate hydratase 2 / 2-methylisocitrate dehydratase: Mic7113_4730.
3) cis-Aconitate <=> Isocitrate. Isocitrate <=> cis-Aconitate + H2O (R01900, EC 4.2.1.3). Catalysed by aconitate hydratase 2 / 2-methylisocitrate dehydratase: Mic7113_4730.
4) Isocitrate <=> Glyoxylate. Reaction R00479. No gene is listed for this step.
5) Acetyl-CoA + Glyoxylate => (S)-Malate. Reaction R00472 or R00473 then R10612. No gene is listed for this step.
6) (S)-Malate <=> Oxaloacetate. (S)-Malate + NAD+ <=> Oxaloacetate + NADH + H+ (R00342, EC 1.1.1.37). Catalysed by malate dehydrogenase: Mic7113_3876.

Reaction sequence 22
1) Chorismate <=> Prephenate (R01715, EC 5.4.99.5). Catalysed by chorismate mutase: Mic7113_3685.
2) Prephenate <=> Phenylpyruvate. Prephenate <=> Phenylpyruvate + H2O + CO2 (R01373, EC 4.2.1.51). Catalysed by prephenate dehydratase: Mic7113_6218.
3) Phenylpyruvate <=> L-Phenylalanine. L-Phenylalanine + 2-Oxoglutarate <=> Phenylpyruvate + L-Glutamate (R00694, EC 2.6.1.1, 2.6.1.9). Catalysed by aspartate aminotransferase: Mic7113_0013; histidinol-phosphate aminotransferase: Mic7113_4125.

Further reactions
trans,trans-Farnesyl diphosphate <=> Presqualene diphosphate. 2 trans,trans-Farnesyl diphosphate <=> Diphosphate + Presqualene diphosphate (R00702, EC 2.5.1.21). Catalysed by farnesyl-diphosphate farnesyltransferase: Mic7113_5950.
Presqualene diphosphate <=> Squalene. Presqualene diphosphate + NADPH + H+ <=> Diphosphate + Squalene + NADP+ (R02872, EC 2.5.1.21). Catalysed by farnesyl-diphosphate farnesyltransferase: Mic7113_5950.
trans-Anhydromevalonate 5-phosphate <=> Isopentenyl phosphate. trans-Anhydromevalonate 5-phosphate <=> Isopentenyl phosphate + CO2 (R12895, EC 4.1.1.126). Catalysed by flavin prenyltransferase: Mic7113_3808.
D-Ribulose 1,5-bisphosphate <=> 2-Phosphoglycolate + 3-Phospho-D-glycerate. D-Ribulose 1,5-bisphosphate + Oxygen <=> 3-Phospho-D-glycerate + 2-Phosphoglycolate (R03140, EC 4.1.1.39). Catalysed by ribulose-bisphosphate carboxylase large chain: Mic7113_2336; ribulose-bisphosphate carboxylase small chain: Mic7113_2338.
2-Phosphoglycolate <=> Glycolate. 2-Phosphoglycolate + H2O <=> Glycolate + Orthophosphate (R01334, EC 3.1.3.18). Catalysed by phosphoglycolate phosphatase: Mic7113_4688, Mic7113_6188.
Glycolate + Oxygen <=> Glyoxylate + Hydrogen peroxide (R00475, EC 1.1.3.15). Catalysed by glycolate dehydrogenase FAD-linked subunit: Mic7113_2468; glycolate dehydrogenase FAD-binding subunit: Mic7113_5447; glycolate dehydrogenase iron-sulfur subunit: Mic7113_5448.
Glycine <=> L-Serine. 5,10-Methylenetetrahydrofolate + Glycine + H2O <=> Tetrahydrofolate + L-Serine (R00945, EC 2.1.2.1). Catalysed by glycine hydroxymethyltransferase: Mic7113_3867.
D-Glycerate <=> 3-Phospho-D-glycerate. ATP + D-Glycerate <=> ADP + 3-Phospho-D-glycerate (R01514, EC 2.7.1.31). Catalysed by D-glycerate 3-kinase: Mic7113_5624.
Glycine <=> Ammonia. Glycine + Tetrahydrofolate + NAD+ <=> 5,10-Methylenetetrahydrofolate + Ammonia + CO2 + NADH + H+ (R01221, EC 1.4.1.27). Catalysed by glycine cleavage system P protein (glycine dehydrogenase): Mic7113_2905; dihydrolipoyl dehydrogenase: Mic7113_5694; glycine cleavage system T protein (aminomethyltransferase): Mic7113_2512; glycine cleavage system H protein: Mic7113_1995.
Chorismate <=> 4-Hydroxybenzoate. 4-Hydroxybenzoate + Pyruvate <=> Chorismate (R01302, EC 4.1.3.40). Catalysed by chorismate lyase: Mic7113_2858.
4-Hydroxybenzoate + all-trans-Polyprenyl diphosphate <=> 4-Hydroxy-3-polyprenylbenzoate. all-trans-Polyprenyl diphosphate + 4-Hydroxybenzoate <=> 4-Hydroxy-3-polyprenylbenzoate + Diphosphate (R05000, EC 2.5.1.39). Catalysed by 4-hydroxybenzoate polyprenyltransferase: Mic7113_2810.
4-Hydroxy-3-polyprenylbenzoate <=> 2-Polyprenylphenol. 2-Polyprenylphenol + CO2 <=> 4-Hydroxy-3-polyprenylbenzoate (R04985, EC 4.1.1.98). Catalysed by 4-hydroxy-3-polyprenylbenzoate decarboxylase: Mic7113_4271; flavin prenyltransferase: Mic7113_3808.
2-Polyprenyl-6-methoxyphenol <=> 2-Methoxy-6-all-trans-polyprenyl-1,4-benzoquinol. 2-Polyprenyl-6-methoxyphenol + Oxygen <=> 2-Methoxy-6-all-trans-polyprenyl-1,4-benzoquinol + H2O (R12658, EC 1.14.13.-). Catalysed by 2-octaprenyl-6-methoxyphenol hydroxylase: Mic7113_6239.
D-Fructose 6-phosphate <=> D-Mannose 6-phosphate. D-Mannose 6-phosphate <=> D-Fructose 6-phosphate (R00772, EC 5.3.1.8). Catalysed by mannose-6-phosphate isomerase: Mic7113_6226.
D-Mannose 6-phosphate <=> D-Mannose 1-phosphate (R01818, EC 5.4.2.8). Catalysed by mannose-1-phosphate guanylyltransferase / phosphomannomutase: Mic7113_4300.
D-Mannose 1-phosphate <=> GDP-mannose. GTP + D-Mannose 1-phosphate <=> Diphosphate + GDP-mannose (R00885, EC 2.7.7.13). Catalysed by mannose-1-phosphate guanylyltransferase: Mic7113_3769; mannose-1-phosphate guanylyltransferase: Mic7113_0548; mannose-1-phosphate guanylyltransferase / phosphomannomutase: Mic7113_4300.
Isopenicillin N <=> Penicillin N (R04147, EC 5.1.1.17). Catalysed by isopenicillin-N epimerase: Mic7113_6306.
Uroporphyrinogen III <=> Precorrin 2. 2 S-Adenosyl-L-methionine + Uroporphyrinogen III <=> 2 S-Adenosyl-L-homocysteine + Precorrin 2 (R03194, EC 2.1.1.107). Catalysed by uroporphyrin-III C-methyltransferase: Mic7113_2402; uroporphyrinogen III methyltransferase / synthase: Mic7113_1569.
Anthraniloyl-CoA <=> 2-Methylquinolin-4-ol. Anthraniloyl-CoA + 2 Malonyl-CoA <=> 2-Methylquinolin-4-ol + 3 CO2 + 3 CoA (R12049, EC 2.3.1.-). Catalysed by acyl carrier protein: Mic7113_0362, Mic7113_1756.
Indoleglycerol phosphate <=> Indole. Indoleglycerol phosphate <=> Indole + D-Glyceraldehyde 3-phosphate (R02340, EC 4.2.1.20). Catalysed by tryptophan synthase alpha chain: Mic7113_0176; tryptophan synthase beta chain: Mic7113_3372.
L-Methionine <=> S-Adenosyl-L-methionine. Orthophosphate + Diphosphate + S-Adenosyl-L-methionine <=> ATP + L-Methionine + H2O (R00177, EC 2.5.1.6). Catalysed by S-adenosylmethionine synthetase: Mic7113_5800.
L-Arogenate <=> L-Tyrosine. L-Arogenate + NADP+ <=> L-Tyrosine + CO2 + NADPH + H+ (R00733, EC 1.3.1.78). Catalysed by arogenate dehydrogenase (NADP+): Mic7113_2359.
L-Arogenate <=> L-Phenylalanine. L-Arogenate <=> L-Phenylalanine + H2O + CO2 (R00691, EC 4.2.1.51). Catalysed by prephenate dehydratase: Mic7113_6218.
2-Methyl-6-solanyl-1,4-benzoquinol <=> Plastoquinol-9. S-Adenosyl-L-methionine + 2-Methyl-6-solanyl-1,4-benzoquinol <=> S-Adenosyl-L-homocysteine + Plastoquinol-9 (R10709, EC 2.1.1.295). Catalysed by MPBQ/MSBQ methyltransferase: Mic7113_5784.
Cadaverine => N-Hydroxycadaverine. Cadaverine + FADH2 + Oxygen <=> N-Hydroxycadaverine + FAD + H2O (R13598, EC 1.14.13.-). Catalysed by putrescine/cadaverine/1,3-diaminopropane N-hydroxylase: Mic7113_5678.
L-Histidine => Hercynine. L-Histidine + 3 S-Adenosyl-L-methionine + H+ <=> Hercynine + 3 S-Adenosyl-L-homocysteine (R01169, EC 2.1.1.44). Catalysed by L-histidine Nalpha-methyltransferase: Mic7113_1253.
trans,trans-Farnesyl diphosphate <=> di-trans,poly-cis-Undecaprenyl diphosphate. trans,trans-Farnesyl diphosphate + 8 Isopentenyl diphosphate <=> di-trans,poly-cis-Undecaprenyl diphosphate + 8 Diphosphate (R06447, EC 2.5.1.31). Catalysed by undecaprenyl diphosphate synthase: Mic7113_5851.
Acyl-carrier protein + Malonyl-CoA <=> Malonyl-[acyl-carrier protein]. Malonyl-CoA + Acyl-carrier protein <=> CoA + Malonyl-[acyl-carrier protein] (R01626, EC 2.3.1.39). Catalysed by [acyl-carrier-protein] S-malonyltransferase: Mic7113_1876.
Acetyl-CoA <=> Malonyl-CoA. ATP + Acetyl-CoA + HCO3- <=> ADP + Orthophosphate + Malonyl-CoA (R00742, EC 6.4.1.2). Catalysed by acetyl-CoA carboxylase, biotin carboxylase subunit: Mic7113_1917; acetyl-CoA carboxylase carboxyl transferase subunit alpha: Mic7113_4538; acetyl-CoA carboxylase carboxyl transferase subunit beta: Mic7113_3724; acetyl-CoA carboxylase biotin carboxyl carrier protein: Mic7113_2097.
Acetaldehyde <=> Acetate. Acetaldehyde + NAD+ + H2O <=> Acetate + NADH + H+ (R00710, EC 1.2.1.3). Catalysed by aldehyde dehydrogenase (NAD+): Mic7113_1572.
Acetate <=> Acetyl-CoA. ATP + Acetate + CoA <=> AMP + Diphosphate + Acetyl-CoA (R00235, EC 6.2.1.1). Catalysed by acetyl-CoA synthetase: Mic7113_1937.
cis-beta-D-Glucosyl-2-hydroxycinnamate <=> cis-2-Hydroxycinnamate. cis-beta-D-Glucosyl-2-hydroxycinnamate + H2O <=> cis-2-Hydroxycinnamate + D-Glucose (R04998, EC 3.2.1.21). Catalysed by beta-glucosidase: Mic7113_5195, Mic7113_6374.
Malonyl-CoA <=> Dodecanoyl-[acyl-carrier protein]. Malonyl-CoA + Acetyl-CoA <=> Dodecanoyl-[acyl-carrier protein] (R11671). Catalysed by 3-oxoacyl-[acyl-carrier protein] reductase: Mic7113_2658, Mic7113_5404; enoyl-[acyl-carrier protein] reductase I: Mic7113_2170; [acyl-carrier-protein] S-malonyltransferase: Mic7113_1876.
L-Aspartate <=> Oxaloacetate. L-Aspartate + 2-Oxoglutarate <=> Oxaloacetate + L-Glutamate (R00355, EC 2.6.1.1). Catalysed by aspartate aminotransferase: Mic7113_0013.
Oxaloacetate <=> Phosphoenolpyruvate. ATP + Oxaloacetate <=> ADP + Phosphoenolpyruvate + CO2 (R00341, EC 4.1.1.49). Catalysed by phosphoenolpyruvate carboxykinase (ATP): Mic7113_0851.
Phosphoenolpyruvate + Glycerone <=> Pyruvate + Glycerone phosphate (R01012, EC 2.7.1.121). Catalysed by phosphoenolpyruvate---glycerone phosphotransferase subunit DhaK: Mic7113_2861.
2,3-Bis-(O-geranylgeranyl)-sn-glycerol 1-phosphate <=> 2,3-Bis-(O-phytanyl)-sn-glycerol 1-phosphate. 2,3-Bis-(O-phytanyl)-sn-glycerol 1-phosphate + 8 NAD+ <=> 2,3-Bis-(O-geranylgeranyl)-sn-glycerol 1-phosphate + 8 NADH + 8 H+ (R10325, EC 1.3.1.101). Catalysed by digeranylgeranylglycerophospholipid reductase: Mic7113_1946.
2,3-Bis-(O-geranylgeranyl)-sn-glycerol 1-phosphate <=> 2,3-Bis-(O-phytanyl)-sn-glycerol 1-phosphate. 2,3-Bis-(O-phytanyl)-sn-glycerol 1-phosphate + 8 NADP+ <=> 2,3-Bis-(O-geranylgeranyl)-sn-glycerol 1-phosphate + 8 NADPH + 8 H+ (R10326, EC 1.3.1.101). Catalysed by digeranylgeranylglycerophospholipid reductase: Mic7113_1946.
2,3-Bis-(O-geranylgeranyl)-sn-glycerol 1-phosphate <=> 2,3-Bis-(O-phytanyl)-sn-glycerol 1-phosphate. 2,3-Bis-(O-phytanyl)-sn-glycerol 1-phosphate + Acceptor <=> 2,3-Bis-(O-geranylgeranyl)-sn-glycerol 1-phosphate + Reduced acceptor (R10331, EC 1.3.7.11). Catalysed by digeranylgeranylglycerophospholipid reductase: Mic7113_1946.
Pyruvate <=> Phosphoenolpyruvate. ATP + Pyruvate + H2O <=> AMP + Phosphoenolpyruvate + Orthophosphate (R00199, EC 2.7.9.2). Catalysed by pyruvate, water dikinase: Mic7113_1463, Mic7113_2003, Mic7113_4768, Mic7113_4781.
Pyruvate <=> Phosphoenolpyruvate. ATP + Pyruvate <=> ADP + Phosphoenolpyruvate (R00200, EC 2.7.1.40). Catalysed by pyruvate kinase: Mic7113_2645, Mic7113_5595.
Pyruvate <=> Acetyl-CoA. Pyruvate + CoA + NAD+ <=> Acetyl-CoA + CO2 + NADH + H+ (R00209, EC 1.2.1.104). Catalysed by pyruvate dehydrogenase E1 component subunit alpha: Mic7113_2350; pyruvate dehydrogenase E1 component subunit beta: Mic7113_4520; dihydrolipoyl dehydrogenase: Mic7113_5694; pyruvate dehydrogenase E2 component (dihydrolipoyllysine-residue acetyltransferase): Mic7113_3187.
Pyruvate <=> Acetyl-CoA. 2 Reduced ferredoxin + Acetyl-CoA + CO2 + 2 H+ <=> 2 Oxidized ferredoxin + Pyruvate + CoA (R01196, EC 1.2.7.1). Catalysed by pyruvate-ferredoxin/flavodoxin oxidoreductase: Mic7113_3074.
4-Coumarate <=> 4-Hydroxystyrene. 4-Coumarate <=> 4-Hydroxystyrene + CO2 (R02952, EC 4.1.1.102). Catalysed by flavin prenyltransferase: Mic7113_3808.
(S)-4-Hydroxymandelate <=> 4-Hydroxyphenylglyoxylate. (S)-4-Hydroxymandelate + Oxygen <=> 4-Hydroxyphenylglyoxylate + Hydrogen peroxide (R06633, EC 1.1.3.46). Catalysed by 4-hydroxymandelate oxidase: Mic7113_4887.
L-Tyrosine <=> 3-(4-Hydroxyphenyl)pyruvate. L-Tyrosine + 2-Oxoglutarate <=> 3-(4-Hydroxyphenyl)pyruvate + L-Glutamate (R00734, EC 2.6.1.1, 2.6.1.9). Catalysed by aspartate aminotransferase: Mic7113_0013; histidinol-phosphate aminotransferase: Mic7113_4125.
Geranylgeranyl diphosphate <=> Phytyl diphosphate. Geranylgeranyl diphosphate + 3 H+ + 3 NADPH <=> Phytyl diphosphate + 3 NADP+ (R02063, EC 1.3.1.83). Catalysed by geranylgeranyl diphosphate/geranylgeranyl-bacteriochlorophyllide a reductase: Mic7113_4883.
Geranylgeranyl diphosphate <=> all-trans-Nonaprenyl diphosphate. Geranylgeranyl diphosphate + 5 Isopentenyl diphosphate <=> all-trans-Nonaprenyl diphosphate + 5 Diphosphate (R09251, EC 2.5.1.85). Catalysed by all-trans-nonaprenyl-diphosphate synthase: Mic7113_1628.
Dimethylallyl diphosphate <=> tRNA containing 6-isopentenyladenosine. Dimethylallyl diphosphate + tRNA adenine <=> Diphosphate + tRNA containing 6-isopentenyladenosine (R01122, EC 2.5.1.75). Catalysed by tRNA dimethylallyltransferase: Mic7113_1391.
Dimethylallyl diphosphate <=> 1-Hydroxy-2-methyl-2-butenyl 4-diphosphate. Dimethylallyl diphosphate + 2 Oxidized ferredoxin + H2O <=> 1-Hydroxy-2-methyl-2-butenyl 4-diphosphate + 2 Reduced ferredoxin + 2 H+ (R08210, EC 1.17.7.4). Catalysed by 4-hydroxy-3-methylbut-2-en-1-yl diphosphate reductase: Mic7113_5001.
Isochorismate <=> Salicylate. Isochorismate <=> Salicylate + Pyruvate (R06602, EC 4.2.99.21). Catalysed by salicylate synthetase: Mic7113_1759.
L-Valine <=> 3-Methyl-2-oxobutanoic acid. L-Valine + Pyruvate <=> 3-Methyl-2-oxobutanoic acid + L-Alanine (R01215, EC 2.6.1.66). Catalysed by valine--pyruvate aminotransferase: Mic7113_6295.
2-Oxoglutarate <=> Succinyl-CoA. 2-Oxoglutarate + CoA + NAD+ <=> Succinyl-CoA + CO2 + NADH + H+ (R08549, EC 1.2.1.105). Catalysed by dihydrolipoyl dehydrogenase: Mic7113_5694.
L-Glutamate <=> 2-Oxoglutarate. 2 L-Glutamate + NADP+ <=> L-Glutamine + 2-Oxoglutarate + NADPH + H+ (R00114, EC 1.4.1.13). Catalysed by glutamate synthase (NADPH) small chain: Mic7113_1423.
L-Glutamate <=> L-Glutamyl 5-phosphate. ATP + L-Glutamate <=> ADP + L-Glutamyl 5-phosphate (R00239, EC 2.7.2.11). Catalysed by glutamate 5-kinase: Mic7113_2273.
L-Glutamate <=> N-Acetyl-L-glutamate. Acetyl-CoA + L-Glutamate <=> CoA + N-Acetyl-L-glutamate (R00259, EC 2.3.1.1). Catalysed by amino-acid N-acetyltransferase: Mic7113_2173; glutamate N-acetyltransferase / amino-acid N-acetyltransferase: Mic7113_5358.
N-Acetyl-L-glutamate <=> N-Acetyl-L-glutamate 5-phosphate. ATP + N-Acetyl-L-glutamate <=> ADP + N-Acetyl-L-glutamate 5-phosphate (R02649, EC 2.7.2.8). Catalysed by acetylglutamate kinase: Mic7113_3800.
Uroporphyrinogen I <=> Coproporphyrinogen I. Uroporphyrinogen I <=> Coproporphyrinogen I + 4 CO2 (R04972, EC 4.1.1.37). Catalysed by uroporphyrinogen decarboxylase: Mic7113_3678.
Protoporphyrin <=> Magnesium protoporphyrin. ATP + Protoporphyrin + Magnesium cation + H2O <=> ADP + Orthophosphate + Magnesium protoporphyrin + 2 H+ (R03877, EC 6.6.1.1). Catalysed by magnesium chelatase subunit H: Mic7113_1943, Mic7113_3542; magnesium chelatase subunit D: Mic7113_2542; magnesium chelatase subunit I: Mic7113_0284.
Magnesium protoporphyrin <=> Magnesium protoporphyrin monomethyl ester. S-Adenosyl-L-methionine + Magnesium protoporphyrin <=> S-Adenosyl-L-homocysteine + Magnesium protoporphyrin monomethyl ester (R04237, EC 2.1.1.11). Catalysed by magnesium-protoporphyrin O-methyltransferase: Mic7113_5011.
Magnesium protoporphyrin monomethyl ester <=> 13(1)-Hydroxy-magnesium-protoporphyrin IX 13-monomethyl ester. Magnesium protoporphyrin monomethyl ester + NADPH + H+ + Oxygen <=> 13(1)-Hydroxy-magnesium-protoporphyrin IX 13-monomethyl ester + NADP+ + H2O (R06265, EC 1.14.13.81). Catalysed by magnesium-protoporphyrin IX monomethyl ester (oxidative) cyclase: Mic7113_1589, Mic7113_5321.
13(1)-Hydroxy-magnesium-protoporphyrin IX 13-monomethyl ester <=> 13(1)-Oxo-magnesium-protoporphyrin IX 13-monomethyl ester. 13(1)-Hydroxy-magnesium-protoporphyrin IX 13-monomethyl ester + NADPH + H+ + Oxygen <=> 13(1)-Oxo-magnesium-protoporphyrin IX 13-monomethyl ester + NADP+ + 2 H2O (R06266, EC 1.14.13.81). Catalysed by magnesium-protoporphyrin IX monomethyl ester (oxidative) cyclase: Mic7113_1589, Mic7113_5321.
13(1)-Oxo-magnesium-protoporphyrin IX 13-monomethyl ester <=> Divinylprotochlorophyllide. 13(1)-Oxo-magnesium-protoporphyrin IX 13-monomethyl ester + NADPH + H+ + Oxygen <=> Divinylprotochlorophyllide + NADP+ + 2 H2O (R06267, EC 1.14.13.81). Catalysed by magnesium-protoporphyrin IX monomethyl ester (oxidative) cyclase: Mic7113_1589, Mic7113_5321.
13(1)-Oxo-magnesium-protoporphyrin IX 13-monomethyl ester <=> Divinylprotochlorophyllide. 13(1)-Oxo-magnesium-protoporphyrin IX 13-monomethyl ester + S-Adenosyl-L-methionine <=> Divinylprotochlorophyllide + 5'-Deoxyadenosine + L-Methionine (R06270, EC 1.21.98.3). Catalysed by anaerobic magnesium-protoporphyrin IX monomethyl ester cyclase: Mic7113_6715.
13(1)-Hydroxy-magnesium-protoporphyrin IX 13-monomethyl ester <=> 13(1)-Oxo-magnesium-protoporphyrin IX 13-monomethyl ester. 13(1)-Hydroxy-magnesium-protoporphyrin IX 13-monomethyl ester + S-Adenosyl-L-methionine <=> 13(1)-Oxo-magnesium-protoporphyrin IX 13-monomethyl ester + 5'-Deoxyadenosine + L-Methionine (R06269, EC 1.21.98.3). Catalysed by anaerobic magnesium-protoporphyrin IX monomethyl ester cyclase: Mic7113_6715.
Magnesium protoporphyrin monomethyl ester <=> 13(1)-Hydroxy-magnesium-protoporphyrin IX 13-monomethyl ester. Magnesium protoporphyrin monomethyl ester + S-Adenosyl-L-methionine + H2O <=> 13(1)-Hydroxy-magnesium-protoporphyrin IX 13-monomethyl ester + 5'-Deoxyadenosine + L-Methionine (R06268, EC 1.21.98.3). Catalysed by anaerobic magnesium-protoporphyrin IX monomethyl ester cyclase: Mic7113_6715.
Biliverdin <=> (3Z)-Phycocyanobilin. Biliverdin + 4 Reduced ferredoxin <=> (3Z)-Phycocyanobilin + 4 Oxidized ferredoxin (R05817, EC 1.3.7.5). Catalysed by phycocyanobilin:ferredoxin oxidoreductase: Mic7113_1088.
Biliverdin <=> 15,16-Dihydrobiliverdin. Biliverdin + Reduced ferredoxin <=> 15,16-Dihydrobiliverdin + Oxidized ferredoxin (R05818, EC 1.3.7.2). Catalysed by 15,16-dihydrobiliverdin:ferredoxin oxidoreductase: Mic7113_4743.
15,16-Dihydrobiliverdin <=> (3Z)-Phycoerythrobilin. 15,16-Dihydrobiliverdin + Reduced ferredoxin <=> (3Z)-Phycoerythrobilin + Oxidized ferredoxin (R05819, EC 1.3.7.3). Catalysed by phycoerythrobilin:ferredoxin oxidoreductase: Mic7113_4744.
Heme <=> Heme O. Heme + H2O + trans,trans-Farnesyl diphosphate <=> Heme O + Diphosphate (R07411, EC 2.5.1.141). Catalysed by heme o synthase: Mic7113_3732.
Heme O <=> Heme A. Heme O + H2O + 2 Acceptor <=> Heme A + 2 Reduced acceptor (R07412, EC 1.17.99.9). Catalysed by heme a synthase: Mic7113_3733.
Heme <=> Biliverdin. Heme + 6 Reduced ferredoxin + 3 Oxygen + 6 H+ <=> Biliverdin + Fe2+ + CO + 6 Oxidized ferredoxin + 3 H2O (R11579, EC 1.14.15.20). Catalysed by heme oxygenase (biliverdin-producing, ferredoxin): Mic7113_1398, Mic7113_1588, Mic7113_4890.
3-Phospho-D-glycerate <=> 3-Phospho-D-glyceroyl phosphate. ATP + 3-Phospho-D-glycerate <=> ADP + 3-Phospho-D-glyceroyl phosphate (R01512, EC 2.7.2.3). Catalysed by phosphoglycerate kinase: Mic7113_4370.
3-Phospho-D-glycerate <=> 3-Phosphonooxypyruvate. 3-Phospho-D-glycerate + NAD+ <=> 3-Phosphonooxypyruvate + NADH + H+ (R01513, EC 1.1.1.95). Catalysed by D-3-phosphoglycerate dehydrogenase / 2-oxoglutarate reductase: Mic7113_2635.
L-Serine <=> Pyruvate. L-Serine <=> Pyruvate + Ammonia (R00220, EC 4.3.1.19). Catalysed by threonine dehydratase: Mic7113_4934.
O-Phospho-L-serine <=> 3-Phosphonooxypyruvate. O-Phospho-L-serine + 2-Oxoglutarate <=> 3-Phosphonooxypyruvate + L-Glutamate (R04173, EC 2.6.1.52). Catalysed by phosphoserine aminotransferase: Mic7113_0664.
L-Homocysteine <=> L-Methionine. 5-Methyltetrahydrofolate + L-Homocysteine <=> Tetrahydrofolate + L-Methionine (R00946, EC 2.1.1.13). Catalysed by 5-methyltetrahydrofolate--homocysteine methyltransferase: Mic7113_2842.
2-(2'-Methylthio)ethylmalic acid <=> 3-(2'-Methylthio)ethylmalic acid (R08620, EC 4.2.1.170). Catalysed by 3-isopropylmalate/(R)-2-methylmalate dehydratase large subunit: Mic7113_3778.
2-Oxo-5-methylthiopentanoic acid <=> Homomethionine. 2-Oxo-5-methylthiopentanoic acid + L-Amino acid <=> Homomethionine + 2-Oxo acid (R08622, EC 2.6.1.-). Catalysed by branched-chain amino acid aminotransferase: Mic7113_0702, Mic7113_3518.
L-Homocysteine <=> L-Methionine. 5-Methyltetrahydropteroyltri-L-glutamate + L-Homocysteine <=> Tetrahydropteroyltri-L-glutamate + L-Methionine (R04405, EC 2.1.1.14). Catalysed by 5-methyltetrahydropteroyltriglutamate--homocysteine methyltransferase: Mic7113_3116.
2-Phospho-D-glycerate <=> Phosphoenolpyruvate. 2-Phospho-D-glycerate <=> Phosphoenolpyruvate + H2O (R00658, EC 4.2.1.11). Catalysed by enolase 1/2/3: Mic7113_2275.

This pathway is Biosynthesis of secondary metabolites - Allocoleopsis franciscana.
KEGG pathway mic01110
